Pathway: Microbial metabolism in diverse environments - Sulfitobacter sp. LC.270.F.C4
KEGG pathway slcz01120
Organism: Sulfitobacter sp. LC.270.F.C4 (Prokaryotes > Bacteria > Alphaproteobacteria > Sulfitobacter)
Genes are placed on KEGG's reference pathway by orthology. The organism may not use every step.
Only part of this genome's gene assignments is listed here.
Class: Pathway map

Reactions
  Acetyl-CoA <=> Malonyl-CoA. ATP + Acetyl-CoA + HCO3- <=> ADP + Orthophosphate + Malonyl-CoA (R00742, EC 6.4.1.2). Catalysed by acetyl-CoA carboxylase, biotin carboxylase subunit: accC (R1T45_15300); acetyl-CoA carboxylase carboxyl transferase subunit beta: accD (R1T45_04725).
  Propenoyl-CoA <=> Propanoyl-CoA. Propanoyl-CoA + NADP+ <=> Propenoyl-CoA + NADPH + H+ (R00919, EC 1.3.1.-). Catalysed by acrylyl-CoA reductase (NADPH): acuI (R1T45_13830).
  (R)-Methylmalonyl-CoA <=> Succinyl-CoA (R00833, EC 5.4.99.2). Catalysed by methylmalonyl-CoA mutase: scpA (R1T45_10345).
  Succinate <=> Fumarate. Quinone + Succinate <=> Hydroquinone + Fumarate (R02164, EC 1.3.5.1). Catalysed by succinate dehydrogenase flavoprotein subunit: sdhA (R1T45_18060).
  Fumarate <=> (S)-Malate. (S)-Malate <=> Fumarate + H2O (R01082, EC 4.2.1.2). Catalysed by fumarate hydratase, class II: fumC (R1T45_13875).
  Pyruvate <=> Oxaloacetate. ATP + Pyruvate + HCO3- <=> ADP + Orthophosphate + Oxaloacetate (R00344, EC 6.4.1.1). Catalysed by pyruvate carboxylase: R1T45_11210.
  Oxaloacetate <=> (S)-Malate. (S)-Malate + NAD+ <=> Oxaloacetate + NADH + H+ (R00342, EC 1.1.1.37). Catalysed by malate dehydrogenase: mdh (R1T45_18075).
  Succinate <=> Succinyl-CoA. ATP + Succinate + CoA <=> ADP + Orthophosphate + Succinyl-CoA (R00405, EC 6.2.1.5). Catalysed by succinyl-CoA synthetase alpha subunit: sucD (R1T45_18125); succinyl-CoA synthetase beta subunit: sucC (R1T45_18110).
  2-Oxoglutarate <=> L-Glutamate. L-Glutamate + NADP+ + H2O <=> 2-Oxoglutarate + Ammonia + NADPH + H+ (R00248, EC 1.4.1.13). Catalysed by glutamate synthase (NADPH) large chain: gltB (R1T45_06410).
  3-Phospho-D-glyceroyl phosphate <=> D-Glyceraldehyde 3-phosphate. D-Glyceraldehyde 3-phosphate + Orthophosphate + NAD+ <=> 3-Phospho-D-glyceroyl phosphate + NADH + H+ (R01061, EC 1.2.1.12). Catalysed by glyceraldehyde 3-phosphate dehydrogenase (phosphorylating): gap (R1T45_14860).
  D-Fructose 1,6-bisphosphate <=> D-Fructose 6-phosphate. D-Fructose 1,6-bisphosphate + H2O <=> D-Fructose 6-phosphate + Orthophosphate (R00762, EC 3.1.3.11). Catalysed by fructose-1,6-bisphosphatase II / sedoheptulose-1,7-bisphosphatase: glpX (R1T45_10945).
  Sedoheptulose 1,7-bisphosphate <=> Sedoheptulose 7-phosphate. Sedoheptulose 1,7-bisphosphate + H2O <=> Sedoheptulose 7-phosphate + Orthophosphate (R01845, EC 3.1.3.11, 3.1.3.37). Catalysed by fructose-1,6-bisphosphatase II / sedoheptulose-1,7-bisphosphatase: glpX.
  D-Ribose 5-phosphate <=> D-Ribulose 5-phosphate (R01056, EC 5.3.1.6). Catalysed by ribose 5-phosphate isomerase A: rpiA (R1T45_10980).
  3-Oxoadipyl-CoA <=> Succinyl-CoA. Succinyl-CoA + Acetyl-CoA <=> CoA + 3-Oxoadipyl-CoA (R00829, EC 2.3.1.174). Catalysed by 3-oxoadipyl-CoA thiolase: pcaF (R1T45_06250).
  10-Formyltetrahydrofolate <=> 5,10-Methenyltetrahydrofolate. 5,10-Methenyltetrahydrofolate + H2O <=> 10-Formyltetrahydrofolate + H+ (R01655, EC 3.5.4.9). Catalysed by methylenetetrahydrofolate dehydrogenase (NADP+) / methenyltetrahydrofolate cyclohydrolase: folD (R1T45_09435).
  5,10-Methenyltetrahydrofolate <=> 5,10-Methylenetetrahydrofolate. 5,10-Methylenetetrahydrofolate + NADP+ <=> 5,10-Methenyltetrahydrofolate + NADPH (R01220, EC 1.5.1.5). Catalysed by methylenetetrahydrofolate dehydrogenase (NADP+) / methenyltetrahydrofolate cyclohydrolase: folD.
  (2R)-3-Sulfolactate <=> 3-Sulfopyruvate. (2R)-3-Sulfolactate + NAD+ <=> 3-Sulfopyruvate + NADH + H+ (R07136, EC 1.1.1.37). Catalysed by malate dehydrogenase: mdh.
  2-Dehydro-3-deoxy-6-phospho-D-gluconate <=> Pyruvate + D-Glyceraldehyde 3-phosphate. 2-Dehydro-3-deoxy-6-phospho-D-gluconate <=> D-Glyceraldehyde 3-phosphate + Pyruvate (R05605, EC 4.1.2.14). Catalysed by 2-dehydro-3-deoxyphosphogluconate aldolase / (4S)-4-hydroxy-2-oxoglutarate aldolase: eda (R1T45_20215).
  3-Oxopropanoate <=> Acetyl-CoA. 3-Oxopropanoate + CoA + NAD+ <=> Acetyl-CoA + CO2 + NADH + H+ (R00705, EC 1.2.1.18, 1.2.1.27). Catalysed by malonate-semialdehyde dehydrogenase (acetylating) / methylmalonate-semialdehyde dehydrogenase: R1T45_14885.
  3-Oxopropanoate <=> Acetyl-CoA. 3-Oxopropanoate + CoA + NADP+ <=> Acetyl-CoA + CO2 + NADPH + H+ (R00706, EC 1.2.1.18). Catalysed by malonate-semialdehyde dehydrogenase (acetylating) / methylmalonate-semialdehyde dehydrogenase: R1T45_14885.
  Pyruvate <=> Phosphoenolpyruvate. ATP + Pyruvate <=> ADP + Phosphoenolpyruvate (R00200, EC 2.7.1.40). Catalysed by pyruvate kinase: pyk (R1T45_04315).
  Pyruvate <=> Acetyl-CoA. Pyruvate + CoA + NAD+ <=> Acetyl-CoA + CO2 + NADH + H+ (R00209, EC 1.2.1.104). Catalysed by pyruvate dehydrogenase E1 component subunit alpha: pdhA (R1T45_15000); dihydrolipoyl dehydrogenase: lpdA (R1T45_14930), lpdA (R1T45_18160).
  L-Glutamate <=> L-Glutamine. 2 L-Glutamate + NADP+ <=> L-Glutamine + 2-Oxoglutarate + NADPH + H+ (R00114, EC 1.4.1.13). Catalysed by glutamate synthase (NADPH) large chain: gltB.
  2-Oxoglutarate <=> Succinyl-CoA. 2-Oxoglutarate + CoA + NAD+ <=> Succinyl-CoA + CO2 + NADH + H+ (R08549, EC 1.2.1.105). Catalysed by dihydrolipoyl dehydrogenase: lpdA.
  L-Glutamate <=> L-Glutamyl-tRNA(Glu). tRNA(Glu) + L-Glutamate + ATP <=> L-Glutamyl-tRNA(Glu) + Diphosphate + AMP (R05578, EC 6.1.1.17). Catalysed by glutamyl-tRNA synthetase: gltX (R1T45_14605), gltX (R1T45_20725).
  Homogentisate <=> 4-Maleylacetoacetate. Homogentisate + Oxygen <=> 4-Maleylacetoacetate (R02519, EC 1.13.11.5). Catalysed by homogentisate 1,2-dioxygenase: hmgA (R1T45_04015), hmgA (R1T45_19750).
  Formate <=> CO2. Formate + NAD+ <=> H+ + CO2 + NADH (R00519, EC 1.17.1.9). Catalysed by formate dehydrogenase beta subunit: R1T45_11050.
  Urea <=> HCO3- + Ammonia. Urea + 2 H2O <=> HCO3- + 2 Ammonia (R13420, EC 3.5.1.5). Catalysed by urease subunit alpha: ureC (R1T45_02985).
  Acrylamide <=> Acrylonitrile. Acrylamide <=> Acrylonitrile + H2O (R05379, EC 4.2.1.84). Catalysed by nitrile hydratase subunit alpha: nthA (R1T45_10645).
  Sulfite <=> Sulfate. Sulfite + Quinone + H2O <=> Sulfate + Hydroquinone (R11487, EC 1.8.5.6). Catalysed by sulfite dehydrogenase (quinone) subunit SoeB: R1T45_04620.
  O-Phospho-L-serine <=> L-Serine. O-Phospho-L-serine + H2O <=> L-Serine + Orthophosphate (R00582, EC 3.1.3.3). Catalysed by phosphoserine phosphatase: serB (R1T45_05260).
  LL-2,6-Diaminoheptanedioate <=> meso-2,6-Diaminoheptanedioate (R02735, EC 5.1.1.7). Catalysed by diaminopimelate epimerase: dapF (R1T45_06325).
  2,3,4,5-Tetrahydrodipicolinate <=> (2S,4S)-4-Hydroxy-2,3,4,5-tetrahydrodipicolinate. 2,3,4,5-Tetrahydrodipicolinate + NAD+ + H2O <=> (2S,4S)-4-Hydroxy-2,3,4,5-tetrahydrodipicolinate + NADH + H+ (R04198, EC 1.17.1.8). Catalysed by 4-hydroxy-tetrahydrodipicolinate reductase: dapB (R1T45_07300).
  2,3,4,5-Tetrahydrodipicolinate <=> (2S,4S)-4-Hydroxy-2,3,4,5-tetrahydrodipicolinate. 2,3,4,5-Tetrahydrodipicolinate + NADP+ + H2O <=> (2S,4S)-4-Hydroxy-2,3,4,5-tetrahydrodipicolinate + NADPH + H+ (R04199, EC 1.17.1.8). Catalysed by 4-hydroxy-tetrahydrodipicolinate reductase: dapB.
  2,3,4,5-Tetrahydrodipicolinate <=> N-Succinyl-2-L-amino-6-oxoheptanedioate. Succinyl-CoA + 2,3,4,5-Tetrahydrodipicolinate + H2O <=> CoA + N-Succinyl-2-L-amino-6-oxoheptanedioate (R04365, EC 2.3.1.117). Catalysed by 2,3,4,5-tetrahydropyridine-2,6-dicarboxylate N-succinyltransferase: dapD (R1T45_05050).
  Phenylacetonitrile <=> 2-Phenylacetamide. Phenylacetonitrile + H2O <=> 2-Phenylacetamide (R07854, EC 4.2.1.84). Catalysed by nitrile hydratase subunit alpha: nthA.
  Bromoxynil <=> 3,5-Dibromo-4-hydroxybenzamide. Bromoxynil + H2O <=> 3,5-Dibromo-4-hydroxybenzamide (R07780, EC 4.2.1.84). Catalysed by nitrile hydratase subunit alpha: nthA.
  Benzonitrile <=> Benzamide. Benzonitrile + H2O <=> Benzamide (R05596, EC 4.2.1.84). Catalysed by nitrile hydratase subunit alpha: nthA.
